One subsystem of KBase model GCF_000196135.1, a genome-scale metabolic model of Wolinella succinogenes DSM 1740: 4 reactions and 5 genes.
The model file names no subsystems; reactions are grouped by the subsystem or pathway that their identifiers have in BiGG, VMH, KEGG or MetaCyc, so a group may be only a fragment of its pathway.

- FAD + H+ + L-Malate ⇌ Oxaloacetate + FADH2 in the cytosol. (S)-Malate:(acceptor) oxidoreductase (EC 1.1.5.4), encoded by WS_RS03730.
- Phosphate + Oxaloacetate + H+ ⇌ H2O + CO2 + Phosphoenolpyruvate in the cytosol. phosphate:oxaloacetate carboxy-lyase (adding phosphate;phosphoenolpyruvate-forming) (EC 4.1.1.31), encoded by WS_RS08815.
- NADP + L-Malate → NADPH + CO2 + Pyruvate in the cytosol. (S)-Malate:NADP+ oxidoreductase(oxaloacetate-decarboxylating) (EC 1.1.1.40), encoded by WS_RS00855.
- H2O + ATP + Pyruvate → Phosphate + AMP + Phosphoenolpyruvate + 3 H+ in the cytosol. ATP:pyruvate,water phosphotransferase (EC 2.7.9.2), encoded by WS_RS03965 and WS_RS10270.

Genes: WS_RS03730, WS_RS03965, WS_RS10270, WS_RS08815, WS_RS00855

Subsystem: Pyruvate metabolism